filtered-Reactions.tbl (DriesClose/Validation-PaRMMoSaHN): purine deoxyribonucleosides salvage
Organism: an organism or community that the file does not name
14 reactions and 2 genes.

- ATP + 2'-Deoxy-5-hydroxymethylcytidine-5'-diphosphate <=> ADP + 2'-Deoxy-5-hydroxymethylcytidine-5'-triphosphate in the cytosol. ATP:2'-deoxy-5-hydroxymethylcytidine-5'-diphosphate phosphotransferase (EC 2.7.4.6), encoded by EGBHEG_24165.
- ATP + UDP <=> ADP + UTP in the cytosol. ATP:UDP phosphotransferase (EC 2.7.4.6), encoded by EGBHEG_24165.
- ATP + GDP <=> ADP + GTP in the cytosol. ATP:GDP phosphotransferase (EC 2.7.4.6), encoded by EGBHEG_24165.
- ATP + NDP <=> ADP + NTP in the cytosol. ATP:nucleoside-diphosphate phosphotransferase (EC 2.7.4.6), encoded by EGBHEG_24165.
- ATP + CDP <=> ADP + CTP in the cytosol. ATP:CDP phosphotransferase (EC 2.7.4.6), encoded by EGBHEG_24165.
- ATP + IDP <=> ADP + ITP in the cytosol. ATP:IDP phosphotransferase (EC 2.7.4.6), encoded by EGBHEG_24165.
- H+ + ATP + dAMP <=> ADP + dADP in the cytosol. ATP:dAMP phosphotransferase (EC 2.7.4.3), encoded by EGBHEG_24165.
- ATP + dADP <=> ADP + dATP in the cytosol. ATP:dADP phosphotransferase (EC 2.7.4.6), encoded by EGBHEG_24165.
- ATP + dGDP <=> ADP + dGTP in the cytosol. ATP:dGDP phosphotransferase (EC 2.7.4.6), encoded by EGBHEG_24165.
- H+ + ATP + dTMP <=> ADP + dTDP in the cytosol. ATP:dTMP phosphotransferase (EC 2.7.4.12, 2.7.4.13, 2.7.4.9), encoded by EGBHEG_24465.
- ATP + dTDP <=> ADP + TTP in the cytosol. ATP:dTDP phosphotransferase (EC 2.7.4.6), encoded by EGBHEG_24165.
- ATP + dCDP <=> ADP + dCTP in the cytosol. ATP:dCDP phosphotransferase (EC 2.7.4.6), encoded by EGBHEG_24165.
- ATP + dUDP <=> ADP + dUTP in the cytosol. ATP:dUDP phosphotransferase (EC 2.7.4.6), encoded by EGBHEG_24165.
- ATP + dIDP <=> ADP + dITP in the cytosol. ATP:dIDP phosphotransferase (EC 2.7.4.6), encoded by EGBHEG_24165.

Genes: EGBHEG_24165, EGBHEG_24465